One subsystem of model_PKT_Acetone_iML1515 (anicetdji/metabolic-modelling), a genome-scale metabolic model of Escherichia coli str. K-12 substr. MG1655: 17 reactions and 19 genes.
The model file names no subsystems; reactions are grouped by the subsystem or pathway that their identifiers have in BiGG, VMH, KEGG or MetaCyc, so a group may be only a fragment of its pathway.

1. 4-(2-Aminoethyl)-1,2-benzenediol:oxygen oxidoreductase(deaminating)(flavin-containing), EC 1.4.3.21, 1.4.3.4, 1.4.9.2
   Dopamine + H2O + O2 → 3,4-Dihydroxyphenylacetaldehyde + Hydrogen peroxide + Ammonium  (periplasm)
   Genes: tynA

2. Allantoinase, EC 3.5.2.5
   Allantoin + H2O → Allantoate + H+  (cytosol)
   Genes: allB

3. Allantoate amidinohydrolase
   Allantoate + H2O + 2 H+ → CO2 + Ammonium + S-ureidoglycine  (cytosol)
   Genes: allC

4. Ureidoglycine aminohydrolase
   H2O + S-ureidoglycine → Ammonium + (-)-Ureidoglycolate  (cytosol)
   Genes: allE

5. Ureidoglycolate hydrolase, EC 3.5.1.116, 3.5.3.19
   H2O + 2 H+ + (-)-Ureidoglycolate → CO2 + Glyoxylate + 2 Ammonium  (cytosol)
   Genes: allA

6. Carbamate kinase, EC 2.7.2.2
   ATP + CO2 + Ammonium ⇌ ADP + Carbamoyl phosphate + 2 H+  (cytosol)
   Genes: ybcF

7. Cyanate aminohydrolase, EC 4.2.1.104
   Cyanate + 3 H+ + Bicarbonate → 2 CO2 + Ammonium  (cytosol)
   Genes: cynS

8. NADH:flavorubredoxin oxidoreductase, EC 1.7.1.14
   H+ + Nicotinamide adenine dinucleotide - reduced + 2 Nitric oxide → H2O + Nitrous oxide + Nicotinamide adenine dinucleotide  (cytosol)
   Genes: norW and norV

9. Nitrate reductase (Ubiquinol-8)
   Nitrate [periplasm] + Ubiquinol-8 [cytosol] → H2O [periplasm] + Nitrite [periplasm] + Ubiquinone-8 [cytosol]
   Genes: napG and napC and napH and (napA and napB)

10. Nitrite Reductase (Ubiquinole-8, periplasm)
   2 H+ [periplasm] + Nitrite [periplasm] + 3 Ubiquinol-8 [cytosol] → 2 H2O [periplasm] + Ammonium [periplasm] + 3 Ubiquinone-8 [cytosol]
   Genes: nrfA and nrfB and nrfC and nrfD

11. Nitrite Reductase (Menaquinole-8, periplasm)
   2 H+ [periplasm] + 3 Menaquinol 8 [cytosol] + Nitrite [periplasm] → 2 H2O [periplasm] + 3 Menaquinone 8 [cytosol] + Ammonium [periplasm]
   Genes: nrfA and nrfB and nrfC and nrfD

12. Nitrate reductase (Menaquinol-8) (periplasm), EC 1.7.99.4
   Menaquinol 8 [cytosol] + Nitrate [periplasm] → H2O [periplasm] + Menaquinone 8 [cytosol] + Nitrite [periplasm]
   Genes: (napA and napB) and napC

13. Nitric oxide dioxygenase, EC 1.14.12.17
   Nicotinamide adenine dinucleotide - reduced + 2 Nitric oxide + 2 O2 → H+ + Nicotinamide adenine dinucleotide + 2 Nitrate  (cytosol)
   Genes: hmp

14. Nitric oxide dioxygenase, EC 1.14.12.17
   Nicotinamide adenine dinucleotide phosphate - reduced + 2 Nitric oxide + 2 O2 → H+ + Nicotinamide adenine dinucleotide phosphate + 2 Nitrate  (cytosol)
   Genes: hmp

15. Oxamate transcarbamoylase, EC 2.1.3.5
   Oxalureate + Phosphate → Carbamoyl phosphate + Oxamate  (cytosol)

16. Phenethylamine oxidase, EC 1.4.3.21, 1.4.3.22, 1.4.3.4
   H2O + O2 + Phenethylamine → Hydrogen peroxide + Ammonium + Phenylacetaldehyde  (periplasm)
   Genes: tynA

17. Tyramine:oxygen oxidoreductase(deaminating)(flavin-containing) (periplasm), EC 1.4.3.21, 1.4.3.22, 1.4.3.4
   H2O + O2 + Tyramine → 4-Hydroxyphenylacetaldehyde + Hydrogen peroxide + Ammonium  (periplasm)
   Genes: tynA

Genes: tynA, allC, allB, ybcF, cynS, norW, norV, napG, napC, napH, napA, napB, hmp, nrfA, nrfB, nrfC, nrfD, allE, allA

Subsystem: Nitrogen metabolism